allOutput (diCenzo-GC/S_meliloti_pSymA_swapping): beta-Alanine metabolism
Organism: an organism or community that the file does not name
4 reactions and 5 genes.
The model file names no subsystems; reactions are grouped by the subsystem or pathway that their identifiers have in BiGG, VMH, KEGG or MetaCyc, so a group may be only a fragment of its pathway.

- H+ + Malonyl-CoA <=> CO2 + Acetyl-CoA in the cytosol. Malonyl-CoA carboxy-lyase (EC 4.1.1.9), encoded by Annotation_Ak83.CDS.7990.
- CoA + NAD + 3-Oxopropanoate <=> NADH + CO2 + Acetyl-CoA in the cytosol. 3-Oxopropanoate:NAD+ oxidoreductase (decarboxylating, (EC 1.2.1.18, 1.2.1.27), encoded by Annotation_Ak83.CDS.11245.
- 3-Oxopropanoate + L-Alanine <=> Pyruvate + beta-Alanine in the cytosol. L-Alanine:3-oxopropanoate aminotransferase (EC 2.6.1.18), encoded by Annotation_Ak83.CDS.14094 or Annotation_Ak83.CDS.13259.
- ATP + beta-Alanine + Pantoate => PAN + PPi + AMP in the cytosol. Pantoate beta alanine ligase AMP forming (EC 6.3.2.1), encoded by Annotation_Ak83.CDS.12949.